Path2Models BMID000000141918: C5-Branched dibasic acid metabolism
Organism: Corynebacterium jeikeium (strain K411)
5 reactions and 8 genes.
The model assigns no subsystems; reactions are grouped by the KEGG pathway of their KEGG reaction, so a group may be only a fragment of its pathway. Arrows are two-way because the pipeline did not curate directions.

1. R03898 (MNXR15483_i), EC 4.2.1.35
   H2O + citraconate(2-) <=> D-erythro-3-methylmalate(2-)  (intracellular)
   Genes: jk1220 or jk1221

2. (2R,3S)-3-methylmalate:NAD+ oxidoreductase (MNXR14719_i), EC 1.1.1.85, 1.1.1.n5
   NADH(2-) + CO(2) + 2-oxobutanoate <=> D-erythro-3-methylmalate(2-) + NAD(+)  (intracellular)
   Genes: jk1288

3. (R)-2-Methylmalate hydro-lyase (MNXR7636_i), EC 4.2.1.35
   H2O + citraconate(2-) <=> D-citramalate(2-)  (intracellular)
   Genes: jk1220 or jk1221

4. pyruvate:pyruvate acetaldehydetransferase (decarboxylating) (MNXR392_i), EC 2.2.1.6, 4.1.3.18
   H(+) + 2 pyruvate <=> CO(2) + 2-acetyllactate  (intracellular)
   Genes: jk1299 or jk1300 or MetaCyc_GJ8V_1344_MONOMER or MetaCyc_GJ8V_1345_MONOMER

5. 2-Acetolactate carboxy-lyase (MNXR391_i), EC 4.1.1.5
   H(+) + 2-acetyllactate <=> CO(2) + (R)-acetoin  (intracellular)
   Genes: jk0157